De Novo Triacylglycerol Biosynthesis TG(24:1(15Z)/22:5(7Z,10Z,13Z,16Z,19Z)/22:6(4Z,7Z,10Z,13Z,16Z,19Z)) (SMP0024114, PW024989)

Organism: Homo sapiens
Category: Metabolic

Summary:
A triglyceride (TG, triacylglycerol, TAG, or triacylglyceride) is an ester derived from glycerol and three fatty acids. Triglycerides are the main constituents of body fat in humans and other animals, as well as vegetable fat. They are also present in the blood to enable the bidirectional transference of adipose fat and blood glucose from the liver, and are a major component of human skin oils. (Wikipedia) De novo biosynthesis of triglycerides is also known as the phosphatidic acid pathway, and it is mainly associated with the liver and adipose tissue. All membrane-localized enzymes are coloured dark green in the image. First, dihydroxyacetone phosphate (or glycerone phosphate) from glycolysis is used by the cytosolic enzyme glycerol-3-phosphate dehydrogenase [NAD(+)] to synthesize sn-glycerol 3-phosphate. Second, the mitochondrial outer membrane enzyme glycerol-3-phosphate acyltransferase esterifies an acyl-group to the sn-1 position of sn-glycerol 3-phosphate to form 1-acyl-sn-glycerol 3-phosphate (lysophosphatidic acid or LPA). The next three steps are localized to the endoplasmic reticulum membrane. The enzyme 1-acyl-sn-glycerol-3-phosphate acyltransferase converts LPA into phosphatidic acid (1,2-diacyl-sn-glycerol 3-phosphate) by esterifying an acyl-group to the sn-2 position of the glycerol backbone. Next, magnesium-dependent phosphatidate phosphatase catalyzes the conversion of phosphatidic acid into diacylglycerol. Last, the enzyme diacylglycerol O-acyltransferase synthesizes triacylglycerol from diacylglycerol and a fatty acyl-CoA.

Steps:
1. NADH + Dihydroxyacetone phosphate + Hydrogen Ion => NAD + Glycerol 3-phosphate; catalyst: Glycerol-3-phosphate dehydrogenase [NAD(+)], cytoplasmic (GPD1)
2. Nervonoyl-CoA + Glycerol 3-phosphate => Coenzyme A + LPA(24:1(15Z)/0:0); catalyst: Glycerol-3-phosphate acyltransferase 1, mitochondrial (GPAM)
3. Clupanodonoyl-CoA + LPA(24:1(15Z)/0:0) => Coenzyme A + PA(24:1(15Z)/22:5(7Z,10Z,13Z,16Z,19Z)); catalyst: 1-acyl-sn-glycerol-3-phosphate acyltransferase alpha (AGPAT1)
4. Water + PA(24:1(15Z)/22:5(7Z,10Z,13Z,16Z,19Z)) => DG(24:1(15Z)/22:5(7Z,10Z,13Z,16Z,19Z)/0:0) + Phosphate; catalyst: Phosphatidate phosphatase LPIN1 (LPIN1)
5. DG(24:1(15Z)/22:5(7Z,10Z,13Z,16Z,19Z)/0:0) + Docosahexaenoyl-CoA => Coenzyme A + TG(24:1(15Z)/22:5(7Z,10Z,13Z,16Z,19Z)/22:6(4Z,7Z,10Z,13Z,16Z,19Z)); catalyst: Diacylglycerol O-acyltransferase 1 (DGAT1)

Linked pathways:
Glycolysis via Dihydroxyacetone phosphate

Proteins:
Glycerol-3-phosphate acyltransferase 1, mitochondrial (GPAM, Q9HCL2); Glycerol-3-phosphate dehydrogenase [NAD(+)], cytoplasmic (GPD1, P21695); 1-acyl-sn-glycerol-3-phosphate acyltransferase alpha (AGPAT1, Q99943); Diacylglycerol O-acyltransferase 1 (DGAT1, O75907); Phosphatidate phosphatase LPIN1 (LPIN1, Q14693)

Metabolites:
Clupanodonoyl-CoA; Coenzyme A; DG(24:1(15Z)/22:5(7Z,10Z,13Z,16Z,19Z)/0:0); Dihydroxyacetone phosphate; Docosahexaenoyl-CoA; Glycerol 3-phosphate; Hydrogen Ion; LPA(24:1(15Z)/0:0); NAD; NADH; Nervonoyl-CoA; PA(24:1(15Z)/22:5(7Z,10Z,13Z,16Z,19Z)); Phosphate; TG(24:1(15Z)/22:5(7Z,10Z,13Z,16Z,19Z)/22:6(4Z,7Z,10Z,13Z,16Z,19Z)); Water

References:
PMID 18238778, PMID 21873652, PMID 16214399, PMID 8944226, PMID 24549054, PMID 7772607, PMID 14702039, PMID 17974005